Cardiolipin Biosynthesis CL(12:0/15:1(9Z)/16:0/25:1(9Z)) (SMP0006286, PW007084)

Organism: Saccharomyces cerevisiae
Category: Metabolite Pathway / Metabolic

Steps:
1. Hydrogen Ion + Glycerone phosphate + NADPH => NADP + Glycerol 3-phosphate
2. (2E)-Hexadecenoyl-CoA + Glycerol 3-phosphate => Coenzyme A + 1-palmitoylglycerol 3-phosphate; catalysed by Glycerol-3-phosphate O-acyltransferase (GPT2, SCT1)
3. Palmityl-CoA + 1-palmitoylglycerol 3-phosphate => Coenzyme A + PA(12:0/15:1(9Z)); catalysed by oleoyl-CoA: lysophosphatidate acyltransferase (LOA1, ALE1, TGL4, SLC1, TGL5)
4. Transport: PA(12:0/15:1(9Z)) [Mitochondrial Outer Membrane] => PA(12:0/15:1(9Z)) [Inner Membrane]; transporter: Ups1/Mdm35p heterodimer (UPS1, MDM35)
5. Transport: PA(12:0/15:1(9Z)) [Endoplasmic Reticulum] => PA(12:0/15:1(9Z)) [Mitochondrial Outer Membrane]; transporter: ERMES COMPLEX (MMM1, MDM12, MDM10, MDM34)
6. Cytidine triphosphate + Hydrogen Ion + PA(12:0/15:1(9Z)) => CDP-DG(12:0/15:1(9Z)) + Pyrophosphate; catalysed by Phosphatidate cytidylyltransferase (CDS1, TAM41); EC 2.7.7.41
7. CDP-DG(12:0/15:1(9Z)) + Glycerol 3-phosphate => Cytidine monophosphate + PGP(16:0/16:0) + Hydrogen Ion; catalysed by CDP-diacylglycerol--glycerol-3-phosphate 3-phosphatidyltransferase (PGS1); EC 2.7.8.5
8. Water + PGP(16:0/16:0) => PG(16:0/16:0) + Phosphate; catalysed by Phosphatidylglycerophosphatase GEP4, mitochondrial (GEP4); EC 3.1.3.27
9. CDP-DG(16:0/25:1(9Z)) + PG(16:0/16:0) => Cytidine monophosphate + CL(12:0/15:1(9Z)/16:0/25:1(9Z)) + Hydrogen Ion; catalysed by Cardiolipin synthase (CMP-forming) (CRD1); EC 2.7.8.41
10. CL(12:0/15:1(9Z)/16:0/25:1(9Z)) => CL(12:0/15:1(9Z)/16:0/25:1(9Z)) (the change is not specified)
11. CL(12:0/15:1(9Z)/16:0/25:1(9Z)) => 1-MLCL(0:0/12:0/15:1(9Z)/16:0); catalysed by lipase Cldp1 (CENPK1137D_3078)
12. 1-MLCL(0:0/12:0/15:1(9Z)/16:0) => 2-MLCL(12:0/15:1(9Z)/16:0/0:0)
13. 2-MLCL(12:0/15:1(9Z)/16:0/0:0) => 2-MLCL(12:0/15:1(9Z)/16:0/0:0) (the change is not specified)
14. 2-MLCL(12:0/15:1(9Z)/16:0/0:0) => CL(12:0/15:1(9Z)/16:0/25:1(9Z)); catalysed by transacylase Taz1p (CENPK1137D_1833)

Proteins:
Glycerol-3-phosphate O-acyltransferase 2 (GPT2, P36148); Glycerol-3-phosphate O-acyltransferase 1 (SCT1, P32784); acyl-CoA:lyso-phospholipid acyltransferase (ALE1, Q08548); Probable 1-acyl-sn-glycerol-3-phosphate acyltransferase (SLC1, P33333); Lipase 4 (TGL4, P36165); Lysophosphatidic acid:oleoyl-CoA acyltransferase 1 (LOA1, Q06508); Lipase 5 (TGL5, Q12043); CDP-diacylglycerol--glycerol-3-phosphate 3-phosphatidyltransferase (PGS1, P25578); Phosphatidate cytidylyltransferase, mitochondrial (TAM41, P53230); Phosphatidylglycerophosphatase GEP4, mitochondrial (GEP4, P38812); Protein UPS1, mitochondrial (UPS1, Q05776); Mitochondrial distribution and morphology protein 34 (MDM34, P53083); Phosphatidate cytidylyltransferase (CDS1, P38221); Mitochondrial distribution and morphology protein 35 (MDM35, O60200); Maintenance of mitochondrial morphology protein 1 (MMM1, P41800); Mitochondrial distribution and morphology protein 10 (MDM10, P18409); Mitochondrial distribution and morphology protein 12 (MDM12, Q92328); Cardiolipin synthase (CMP-forming) (CRD1, Q07560); lipase Cldp1 (CENPK1137D_3078, N1P9W4); transacylase Taz1p (CENPK1137D_1833, N1NWI7)

Metabolites:
(2E)-Hexadecenoyl-CoA; 1-MLCL(0:0/12:0/15:1(9Z)/16:0); 1-palmitoylglycerol 3-phosphate; 2-MLCL(12:0/15:1(9Z)/16:0/0:0); CDP-DG(12:0/15:1(9Z)); CDP-DG(16:0/25:1(9Z)); CL(12:0/15:1(9Z)/16:0/25:1(9Z)); Coenzyme A; Cytidine monophosphate; Cytidine triphosphate; Glycerol 3-phosphate; Glycerone phosphate; Hydrogen Ion; NADP; NADPH; PA(12:0/15:1(9Z)); PG(16:0/16:0); PGP(16:0/16:0); Palmityl-CoA; Phosphate; Pyrophosphate; Water

Description:
The biosynthesis of cardiolipin (CL) begins in the endoplasmic reticulum. Glycerone phosphate interacts with an NADPH resulting in the release of NADP and glycerol 3-phosphate. Glycerol 3-phosphate reacts with glycerol-3-phosphate O-acyltransferase resulting in the release of 1-acyl-sn-glycerol 3-phosphate (lysophosphatidic acid or LysoPA). The resulting compound reacts with an acyl-CoA via lysophosphatidate acyltransferase, resulting in the release of a phosphatidic acid (PA or 1,2-diacyl-sn-glycerol 3-phosphate). Phosphatidic acid is transported to the mitochondrial outer membrane. Once in, it gets transported into the mitochondrial inner membrane. The phosphatidic acid reacts with cytidine triphosphate through a phosphatidate cytidyltransferase resulting in the release of a CDP-diacylglycerol (CDP-DG). The resulting compound reacts with a glycerol 3-phosphate through a CDP-diacylglycerol-glycerol-3-phosphate 3-phosphatidyltransferase resulting in the release of cytidine monophosphate and phosphatidylglycerophosphate (PGP). PGP reacts with phosphatidylglycerophosphatase GEP4 resulting in the release of phosphatidylglycerol (PG). PG reacts with a CDP-DG through a cardiolipin synthase resulting in the release of CL and cytidine monophosphate. Cardiolipin remodelling begins with the removal of an acyl chain to form 1-monolysocardiolipin (1-MLCL) via the lipase Cld1p. This is followed by the enzyme Taz1p transferring an acyl chain from a phospholipid (e.g. phosphatidylcholine) to reform cardiolipin.

References:
PMID 8196651, PMID 7961476, PMID 15210723, PMID 7476212, PMID 8789261, PMID 9169874, PMID 11544256, PMID 8196765, PMID 24374639, PMID 7608137, PMID 1332308, PMID 8972579, PMID 8203164